AGORA2 Roseburia nov ERR1204035: Transport, extracellular (part 2 of 2)
Organism: Roseburia nov ERR1204035
122 reactions and 90 genes.

reaction | equation | compartment | EC | gene rule | PMID
Glycyl-L-tyrosine transport via ABC system | ATP [cytosol] + Glycyl-L-tyrosine [extracellular space] + H2O [cytosol] => ADP [cytosol] + Glycyl-L-tyrosine [cytosol] + H+ [cytosol] + phosphate [cytosol] | several | - | (ERR1204035.contigs.RAST.CDS.2163 or ERR1204035.contigs.RAST.CDS.2585) or (ERR1204035.contigs.RAST.CDS.2161 or ERR1204035.contigs.RAST.CDS.1353) or (ERR1204035.contigs.RAST.CDS.2162 or ERR1204035.contigs.RAST.CDS.1355) or ERR1204035.contigs.RAST.CDS.2582 or (ERR1204035.contigs.RAST.CDS.2159 or ERR1204035.contigs.RAST.CDS.1356) | -
H2O Transport via Diffusion | H2O [extracellular space] <=> H2O [cytosol] | several | - | - | -
Heme transport via ABC system | ATP [cytosol] + H2O [cytosol] + Protoheme [extracellular space] => ADP [cytosol] + H+ [cytosol] + Protoheme [cytosol] + phosphate [cytosol] | several | 3.6.3.41 | - | -
hexanesulfonate transport via ABC system | ATP [cytosol] + H2O [cytosol] + hexanesulfonate [extracellular space] => ADP [cytosol] + H+ [cytosol] + hexanesulfonate [cytosol] + phosphate [cytosol] | several | - | (ERR1204035.contigs.RAST.CDS.117 or ERR1204035.contigs.RAST.CDS.782) and unknown genes | -
Mercury (Hg+2) ABC transporter | ATP [cytosol] + H2O [cytosol] + Hg2+ [cytosol] => ADP [cytosol] + H+ [cytosol] + Hg2+ [extracellular space] + phosphate [cytosol] | several | - | ERR1204035.contigs.RAST.CDS.1241 or ERR1204035.contigs.RAST.CDS.2709 or ERR1204035.contigs.RAST.CDS.396 | -
L-histidine transport via ABC system | ATP [cytosol] + H2O [cytosol] + L-histidine [extracellular space] => ADP [cytosol] + H+ [cytosol] + L-histidine [cytosol] + phosphate [cytosol] | several | 3.6.3.21 | ERR1204035.contigs.RAST.CDS.2728 | -
Hypoxanthine Transport | Hypoxanthine [extracellular space] <=> Hypoxanthine [cytosol] | several | - | ERR1204035.contigs.RAST.CDS.1418 | -
L-isoleucine transport via ABC system | ATP [cytosol] + H2O [cytosol] + L-isoleucine [extracellular space] => ADP [cytosol] + H+ [cytosol] + L-isoleucine [cytosol] + phosphate [cytosol] | several | - | ERR1204035.contigs.RAST.CDS.2170 or ERR1204035.contigs.RAST.CDS.2166 or ERR1204035.contigs.RAST.CDS.2168 or ERR1204035.contigs.RAST.CDS.2169 or ERR1204035.contigs.RAST.CDS.2167 | -
Transport of Inosine (Diffusion) | Inosine [extracellular space] <=> Inosine [cytosol] | several | - | - | -
isethionate transport via ABC system | ATP [cytosol] + H2O [cytosol] + Isethionic acid [extracellular space] => ADP [cytosol] + H+ [cytosol] + Isethionic acid [cytosol] + phosphate [cytosol] | several | - | unknown genes and (ERR1204035.contigs.RAST.CDS.117 or ERR1204035.contigs.RAST.CDS.782) | -
L-cysteate transport via ABC system | L-cysteate(1-) [extracellular space] + ATP [cytosol] + H2O [cytosol] => L-cysteate(1-) [cytosol] + ADP [cytosol] + H+ [cytosol] + phosphate [cytosol] | several | - | unknown genes and (ERR1204035.contigs.RAST.CDS.117 or ERR1204035.contigs.RAST.CDS.782) | -
L-leucine transport via ABC system | ATP [cytosol] + H2O [cytosol] + L-leucine [extracellular space] => ADP [cytosol] + H+ [cytosol] + L-leucine [cytosol] + phosphate [cytosol] | several | - | ERR1204035.contigs.RAST.CDS.2170 or ERR1204035.contigs.RAST.CDS.2166 or ERR1204035.contigs.RAST.CDS.2168 or ERR1204035.contigs.RAST.CDS.2169 or ERR1204035.contigs.RAST.CDS.2167 | -
Linoleic Acid (N-C18:2) Transport in via Diffusion | linoleate [extracellular space] <=> linoleate [cytosol] | several | - | - | -
L-Lactate Reversible Transport via Proton Symport | H+ [extracellular space] + L-lactate [extracellular space] <=> H+ [cytosol] + L-lactate [cytosol] | several | - | - | -
maltohexaose transport via ABC system | ATP [cytosol] + H2O [cytosol] + Maltohexaose [extracellular space] => ADP [cytosol] + H+ [cytosol] + Maltohexaose [cytosol] + phosphate [cytosol] | several | - | (ERR1204035.contigs.RAST.CDS.2234 or ERR1204035.contigs.RAST.CDS.1095 or ERR1204035.contigs.RAST.CDS.864) or (ERR1204035.contigs.RAST.CDS.1096 or ERR1204035.contigs.RAST.CDS.865 or ERR1204035.contigs.RAST.CDS.2233) or (ERR1204035.contigs.RAST.CDS.1094 or ERR1204035.contigs.RAST.CDS.863 or ERR1204035.contigs.RAST.CDS.2235 or ERR1204035.contigs.RAST.CDS.3718) | -
Maltotriose transport via ABC system | ATP [cytosol] + H2O [cytosol] + maltotriose [extracellular space] => ADP [cytosol] + H+ [cytosol] + maltotriose [cytosol] + phosphate [cytosol] | several | 3.6.3 | (ERR1204035.contigs.RAST.CDS.1094 or ERR1204035.contigs.RAST.CDS.863 or ERR1204035.contigs.RAST.CDS.2235 or ERR1204035.contigs.RAST.CDS.3718) and (ERR1204035.contigs.RAST.CDS.2234 or ERR1204035.contigs.RAST.CDS.1095 or ERR1204035.contigs.RAST.CDS.864) and (ERR1204035.contigs.RAST.CDS.865 or ERR1204035.contigs.RAST.CDS.1096 or ERR1204035.contigs.RAST.CDS.2233) and unknown gene | -
maltose transport via ABC system | ATP [cytosol] + H2O [cytosol] + Maltose [extracellular space] => ADP [cytosol] + H+ [cytosol] + Maltose [cytosol] + phosphate [cytosol] | several | 3.6.3.19 | (ERR1204035.contigs.RAST.CDS.2701 and ERR1204035.contigs.RAST.CDS.2700 and (ERR1204035.contigs.RAST.CDS.2702 or ERR1204035.contigs.RAST.CDS.1817)) or ERR1204035.contigs.RAST.CDS.3355 or ((ERR1204035.contigs.RAST.CDS.3718 or ERR1204035.contigs.RAST.CDS.2235 or ERR1204035.contigs.RAST.CDS.863 or ERR1204035.contigs.RAST.CDS.1094) and (ERR1204035.contigs.RAST.CDS.2234 or ERR1204035.contigs.RAST.CDS.864 or ERR1204035.contigs.RAST.CDS.1095) and (ERR1204035.contigs.RAST.CDS.1096 or ERR1204035.contigs.RAST.CDS.865 or ERR1204035.contigs.RAST.CDS.2233)) | -
maltose transport via PEP:Pyr PTS | Maltose [extracellular space] + Phosphoenolpyruvate [cytosol] => Maltose 6-phosphate [cytosol] + Pyruvate [cytosol] | several | - | unknown gene and ERR1204035.contigs.RAST.CDS.2567 and unknown gene and (ERR1204035.contigs.RAST.CDS.1839 or ERR1204035.contigs.RAST.CDS.2883) | -
D-mannose transport via PEP:Pyr PTS | D-Mannose [extracellular space] + Phosphoenolpyruvate [cytosol] => D-Mannose 6-phosphate [cytosol] + Pyruvate [cytosol] | several | - | ERR1204035.contigs.RAST.CDS.3186 or (ERR1204035.contigs.RAST.CDS.3187 and ERR1204035.contigs.RAST.CDS.2567 and unknown genes and (ERR1204035.contigs.RAST.CDS.1839 or ERR1204035.contigs.RAST.CDS.2883)) | -
Melibiose transport in via symport, reversible | H+ [extracellular space] + Melibiose [extracellular space] <=> H+ [cytosol] + Melibiose [cytosol] | several | - | ERR1204035.contigs.RAST.CDS.2685 | -
L-methionyl-L-alanine transport via ABC system | ATP [cytosol] + H2O [cytosol] + L-methionyl-L-alanine [extracellular space] => ADP [cytosol] + H+ [cytosol] + L-methionyl-L-alanine [cytosol] + phosphate [cytosol] | several | - | (ERR1204035.contigs.RAST.CDS.2585 or ERR1204035.contigs.RAST.CDS.2163) or (ERR1204035.contigs.RAST.CDS.1353 or ERR1204035.contigs.RAST.CDS.2161) or (ERR1204035.contigs.RAST.CDS.1355 or ERR1204035.contigs.RAST.CDS.2162) or ERR1204035.contigs.RAST.CDS.2582 or (ERR1204035.contigs.RAST.CDS.1356 or ERR1204035.contigs.RAST.CDS.2159) | -
D-methionine transport via ABC system | ATP [cytosol] + H2O [cytosol] + D-Methionine [extracellular space] => ADP [cytosol] + H+ [cytosol] + D-Methionine [cytosol] + phosphate [cytosol] | several | - | unknown gene and ERR1204035.contigs.RAST.CDS.3119 and ERR1204035.contigs.RAST.CDS.3118 | -
L-methionine S-oxide transport via ABC system | ATP [cytosol] + H2O [cytosol] + L-Methionine Sulfoxide [extracellular space] => ADP [cytosol] + H+ [cytosol] + L-Methionine Sulfoxide [cytosol] + phosphate [cytosol] | several | - | unknown gene and ERR1204035.contigs.RAST.CDS.3118 and ERR1204035.contigs.RAST.CDS.3119 | -
L-methionine R-oxide transport via ABC system | ATP [cytosol] + H2O [cytosol] + L-methionine-R-sulfoxide [extracellular space] => ADP [cytosol] + H+ [cytosol] + L-methionine-R-sulfoxide [cytosol] + phosphate [cytosol] | several | - | ERR1204035.contigs.RAST.CDS.3119 and ERR1204035.contigs.RAST.CDS.3118 and unknown gene | -
L-methionine transport via ABC system | ATP [cytosol] + H2O [cytosol] + L-methionine [extracellular space] => ADP [cytosol] + H+ [cytosol] + L-methionine [cytosol] + phosphate [cytosol] | several | - | ERR1204035.contigs.RAST.CDS.3118 and ERR1204035.contigs.RAST.CDS.3119 and unknown gene | -
Menaquinone secretion (menaquinone 7) | Menaquinone 7 [extracellular space] => Menaquinone 7 [cytosol] | several | - | - | -
mannitol transport via PEP:Pyr PTS | D-Mannitol [extracellular space] + Phosphoenolpyruvate [cytosol] => D-Mannitol 1-phosphate [cytosol] + Pyruvate [cytosol] | several | - | (ERR1204035.contigs.RAST.CDS.2883 or ERR1204035.contigs.RAST.CDS.1839) and unknown genes and ERR1204035.contigs.RAST.CDS.2567 | -
manganese transport in via proton symport | H+ [extracellular space] + Mn2+ [extracellular space] => H+ [cytosol] + Mn2+ [cytosol] | several | - | - | -
MOPS transport via ABC system | ATP [cytosol] + H2O [cytosol] + 3-(n-Morpholino)Propanesulfonic Acid [extracellular space] => ADP [cytosol] + H+ [cytosol] + 3-(n-Morpholino)Propanesulfonic Acid [cytosol] + phosphate [cytosol] | several | - | (ERR1204035.contigs.RAST.CDS.117 or ERR1204035.contigs.RAST.CDS.782) and unknown genes | -
methanesulfonate transport via ABC system (periplasm) | ATP [cytosol] + H2O [cytosol] + methanesulfonate [extracellular space] => ADP [cytosol] + H+ [cytosol] + methanesulfonate [cytosol] + phosphate [cytosol] | several | - | (ERR1204035.contigs.RAST.CDS.782 or ERR1204035.contigs.RAST.CDS.117) and unknown genes | -
Sodium Proton Antiporter (H:Na Is 1:1) | H+ [extracellular space] + Sodium [cytosol] <=> H+ [cytosol] + Sodium [extracellular space] | several | - | ERR1204035.contigs.RAST.CDS.3300 or (unknown gene and ERR1204035.contigs.RAST.CDS.3300) | -
Transport of Ammonium ion | Ammonium [extracellular space] <=> Ammonium [cytosol] | several | 3.2.1.18 | - | -
nitrate transport via ABC system | ATP [cytosol] + H2O [cytosol] + Nitrate [extracellular space] => ADP [cytosol] + H+ [cytosol] + Nitrate [cytosol] + phosphate [cytosol] | several | - | ERR1204035.contigs.RAST.CDS.3206 | -
O2 transport in via diffusion | O2 [extracellular space] => O2 [cytosol] | several | - | - | -
Lead (Pb+2) ABC transporter | ATP [cytosol] + H2O [cytosol] + Lead [cytosol] => ADP [cytosol] + H+ [cytosol] + Lead [extracellular space] + phosphate [cytosol] | several | - | ERR1204035.contigs.RAST.CDS.1241 or ERR1204035.contigs.RAST.CDS.2709 or ERR1204035.contigs.RAST.CDS.396 | -
L-phenylalanine reversible transport via proton symport | H+ [extracellular space] + L-phenylalanine [extracellular space] <=> H+ [cytosol] + L-phenylalanine [cytosol] | several | - | - | -
phosphate transport via ABC system | ATP [cytosol] + H2O [cytosol] + phosphate [extracellular space] => ADP [cytosol] + H+ [cytosol] + 2 phosphate [cytosol] | several | 3.6.3.27 | ERR1204035.contigs.RAST.CDS.1829 and ERR1204035.contigs.RAST.CDS.1832 and ERR1204035.contigs.RAST.CDS.1828 and ERR1204035.contigs.RAST.CDS.1830 | -
PIt7ir | 3 Sodium [extracellular space] + phosphate [extracellular space] => 3 Sodium [cytosol] + phosphate [cytosol] | several | - | ERR1204035.contigs.RAST.CDS.1826 or ERR1204035.contigs.RAST.CDS.2611 | -
Pantothenate transport via ECF transporter | ATP [cytosol] + H2O [cytosol] + (R)-Pantothenate [extracellular space] => ADP [cytosol] + H+ [cytosol] + phosphate [cytosol] + (R)-Pantothenate [cytosol] | several | - | - | -
Putrescine-ABC transport | ATP [cytosol] + H2O [cytosol] + Putrescine [extracellular space] => ADP [cytosol] + H+ [cytosol] + phosphate [cytosol] + Putrescine [cytosol] | several | 3.6.3.31 | ERR1204035.contigs.RAST.CDS.2293 and ERR1204035.contigs.RAST.CDS.2296 and ERR1204035.contigs.RAST.CDS.2294 and unknown genes and ERR1204035.contigs.RAST.CDS.2295 | -
riboflavin transport in via proton symport reversible | H+ [extracellular space] + Riboflavin [extracellular space] <=> H+ [cytosol] + Riboflavin [cytosol] | several | - | ERR1204035.contigs.RAST.CDS.304 | -
salicin transport via PEP:Pyr PTS | Phosphoenolpyruvate [cytosol] + Salicin [extracellular space] => Pyruvate [cytosol] + Salicin 6-phosphate [cytosol] | several | - | ERR1204035.contigs.RAST.CDS.2567 and ERR1204035.contigs.RAST.CDS.2570 and (ERR1204035.contigs.RAST.CDS.2883 or ERR1204035.contigs.RAST.CDS.1839) and ERR1204035.contigs.RAST.CDS.2570 and ERR1204035.contigs.RAST.CDS.2570 | -
D sorbitol transport via PEPPyr PTS | Phosphoenolpyruvate [cytosol] + D-glucitol [extracellular space] => Pyruvate [cytosol] + D-Sorbitol 6-phosphate [cytosol] | several | - | unknown gene and (ERR1204035.contigs.RAST.CDS.2883 or ERR1204035.contigs.RAST.CDS.1839) and unknown genes and ERR1204035.contigs.RAST.CDS.2567 | -
L-serine reversible transport via proton symport | H+ [extracellular space] + L-serine [extracellular space] <=> H+ [cytosol] + L-serine [cytosol] | several | - | - | -
Siroheme transport via ABC system | ATP [cytosol] + H2O [cytosol] + Siroheme [extracellular space] => ADP [cytosol] + H+ [cytosol] + phosphate [cytosol] + Siroheme [cytosol] | several | - | - | -
sulfate transport in via proton symport | H+ [extracellular space] + sulfate [extracellular space] <=> H+ [cytosol] + sulfate [cytosol] | several | - | ERR1204035.contigs.RAST.CDS.86 | -
spermidine transport via ABC system | ATP [cytosol] + H2O [cytosol] + Spermidine [extracellular space] => ADP [cytosol] + H+ [cytosol] + phosphate [cytosol] + Spermidine [cytosol] | several | 3.6.3.31 | unknown genes and ERR1204035.contigs.RAST.CDS.2294 and ERR1204035.contigs.RAST.CDS.2295 and unknown gene and ERR1204035.contigs.RAST.CDS.2296 and ERR1204035.contigs.RAST.CDS.2293 | -
succinate transport via proton symport | H+ [extracellular space] + Succinate [extracellular space] <=> H+ [cytosol] + Succinate [cytosol] | several | - | - | -
sucrose transport via PEP:Pyr PTS | Phosphoenolpyruvate [cytosol] + Sucrose [extracellular space] => Pyruvate [cytosol] + Sucrose 6-phosphate [cytosol] | several | 2.7.1.69 | unknown gene and (ERR1204035.contigs.RAST.CDS.2883 or ERR1204035.contigs.RAST.CDS.1839) and ERR1204035.contigs.RAST.CDS.2567 and unknown gene | -
sulfoacetate transport via ABC system | ATP [cytosol] + H2O [cytosol] + sulfoacetate [extracellular space] => ADP [cytosol] + H+ [cytosol] + phosphate [cytosol] + sulfoacetate [cytosol] | several | - | (ERR1204035.contigs.RAST.CDS.117 or ERR1204035.contigs.RAST.CDS.782) and unknown genes | -
taurine transport via ABC system | ATP [cytosol] + H2O [cytosol] + Taurine [extracellular space] => ADP [cytosol] + H+ [cytosol] + phosphate [cytosol] + Taurine [cytosol] | several | 3.6.3.36 | ((ERR1204035.contigs.RAST.CDS.117 or ERR1204035.contigs.RAST.CDS.782) and unknown genes or ERR1204035.contigs.RAST.CDS.3206 | -
Thiamine Transport in via Proton Antiport | H+ [cytosol] + Thiamin [extracellular space] <=> H+ [extracellular space] + Thiamin [cytosol] | several | - | - | -
trehalose transport via PEP:Pyr PTS | Phosphoenolpyruvate [cytosol] + Trehalose [extracellular space] => Pyruvate [cytosol] + alpha,alpha-Trehalose 6-phosphate [cytosol] | several | 2.7.1.69 | unknown genes and ERR1204035.contigs.RAST.CDS.2567 and (ERR1204035.contigs.RAST.CDS.1839 or ERR1204035.contigs.RAST.CDS.2883) | -
L-tryptophan reversible transport via proton symport | H+ [extracellular space] + L-tryptophan [extracellular space] <=> H+ [cytosol] + L-tryptophan [cytosol] | several | - | - | -
L-tyrosine reversible transport via proton symport | H+ [extracellular space] + L-tyrosine [extracellular space] <=> H+ [cytosol] + L-tyrosine [cytosol] | several | - | - | -
uracil transport in via proton symport reversible | H+ [extracellular space] + uracil [extracellular space] <=> H+ [cytosol] + uracil [cytosol] | several | - | ERR1204035.contigs.RAST.CDS.195 | -
L-valine transport via ABC system | ATP [cytosol] + H2O [cytosol] + L-valine [extracellular space] => ADP [cytosol] + H+ [cytosol] + phosphate [cytosol] + L-valine [cytosol] | several | - | ERR1204035.contigs.RAST.CDS.2170 or ERR1204035.contigs.RAST.CDS.2166 or ERR1204035.contigs.RAST.CDS.2168 or ERR1204035.contigs.RAST.CDS.2169 or ERR1204035.contigs.RAST.CDS.2167 | -
D-Xylose Reversible Transport | aldehydo-D-xylose [extracellular space] <=> aldehydo-D-xylose [cytosol] | several | - | ERR1204035.contigs.RAST.CDS.2500 | -
Major Facilitator (Mfs) Tcdb:2.A.18.6.3 | L-glutamate [extracellular space] + Sodium [extracellular space] => L-glutamate [cytosol] + Sodium [cytosol] | several | - | ERR1204035.contigs.RAST.CDS.2730 | -
ATP-Binding Cassette (ABC) Tcdb:3.A.1.211.1 | ATP [cytosol] + H2O [cytosol] + gamma-linolenate [cytosol] => ADP [cytosol] + H+ [cytosol] + gamma-linolenate [extracellular space] + phosphate [cytosol] | several | - | - | -
Y+Lat2 Utilized Transport | L-arginine [extracellular space] + Ornithine [cytosol] <=> L-arginine [cytosol] + Ornithine [extracellular space] | several | - | ERR1204035.contigs.RAST.CDS.2050 | -
Major Facilitator(MFS) TCDB:2.A.1.14.6 | Chloride [extracellular space] <=> Chloride [cytosol] | several | - | - | -
Copper transport via ABC system | ATP [cytosol] + Cu2+ [extracellular space] + H2O [cytosol] => ADP [cytosol] + Cu2+ [cytosol] + H+ [cytosol] + phosphate [cytosol] | several | 3.6.3.4 | ERR1204035.contigs.RAST.CDS.2709 or ERR1204035.contigs.RAST.CDS.1241 or ERR1204035.contigs.RAST.CDS.396 | -
Copper export via ATPase | ATP [cytosol] + Cu2+ [cytosol] + H2O [cytosol] => ADP [cytosol] + Cu2+ [extracellular space] + H+ [cytosol] + phosphate [cytosol] | several | 3.6.3, 3.6.3.4 | ERR1204035.contigs.RAST.CDS.396 or ERR1204035.contigs.RAST.CDS.2709 or ERR1204035.contigs.RAST.CDS.1241 | -
magnesium transport via ABC system | ATP [cytosol] + H2O [cytosol] + magnesium [extracellular space] => ADP [cytosol] + H+ [cytosol] + magnesium [cytosol] + phosphate [cytosol] | several | 3.6.3.2 | - | -
magnesium transport in/out via permease (no H+) | magnesium [cytosol] <=> magnesium [extracellular space] | several | - | ERR1204035.contigs.RAST.CDS.2015 or ERR1204035.contigs.RAST.CDS.2046 | -
D-ribose transport out via ABC system | ATP [cytosol] + H2O [cytosol] + D-ribose [cytosol] => ADP [cytosol] + H+ [cytosol] + phosphate [cytosol] + D-ribose [extracellular space] | several | - | unknown genes and (ERR1204035.contigs.RAST.CDS.3051 or ERR1204035.contigs.RAST.CDS.1483 or ERR1204035.contigs.RAST.CDS.3053) and unknown gene | -
D-ribose transport via ABC system | ATP [cytosol] + H2O [cytosol] + D-ribose [extracellular space] => ADP [cytosol] + H+ [cytosol] + phosphate [cytosol] + D-ribose [cytosol] | several | 3.6.3.17 | unknown genes and (ERR1204035.contigs.RAST.CDS.3053 or ERR1204035.contigs.RAST.CDS.1483 or ERR1204035.contigs.RAST.CDS.3051) and unknown gene | -